O-glycan metabolism in Homo sapiens
Subsystem of blankName (QuantitativeBiology/ai-hackathon-humangem), a genome-scale metabolic model of Homo sapiens. It holds 19 reactions and 31 genes.

1. MAR07197
   [protein] + serine -> [protein]-L-serine + H2O  (cytosol)

2. MAR07436, EC 2.4.1.41
   [protein]-L-serine + UDP-N-acetyl-D-galactosamine -> H+ + Tn-antigen + UDP  (Golgi apparatus)
   Genes: GALNT16 or GALNT7 or GALNT18 or GALNT3 or GALNT12 or GALNT8 or GALNT15 or GALNT5 or GALNT6 or GALNT1 or GALNT2 or GALNT13 or GALNT14 or GALNT10 or GALNTL6 or GALNT11 or GALNT9 or GALNT17 or GALNT4

3. MAR07174, EC 2.4.1.147
   Tn-antigen + UDP-N-acetylglucosamine -> core 3 + H+ + UDP  (Golgi apparatus)
   Genes: B3GNT6

4. MAR07175, EC 2.4.1.148
   core 3 + UDP-N-acetylglucosamine -> core 4 + H+ + UDP  (Golgi apparatus)
   Genes: GCNT3 or B3GNT6

5. MAR07180, EC 2.4.1.102
   Tn-antigen + UDP-N-acetylglucosamine -> G00031 + H+ + UDP  (Golgi apparatus)
   Genes: GCNT3 or GCNT4 or GCNT1

6. MAR07181, EC 2.4.1.-
   G00031 + UDP-galactose -> G00032 + H+ + UDP  (Golgi apparatus)
   Genes: B4GALT5

7. MAR07183, EC 2.4.99.3
   CMP-N-acetylneuraminate + Tn-antigen -> CMP + H+ + sialyl-Tn antigen  (Golgi apparatus)
   Genes: ST6GALNAC1

8. MAR07438, EC 2.4.1.122
   Tn-antigen + UDP-galactose -> H+ + T-antigen + UDP  (Golgi apparatus)
   Genes: C1GALT1 or C1GALT1C1

9. MAR07171, EC 2.4.99.4
   CMP-N-acetylneuraminate + T-antigen -> CMP + H+ + sialyl-T antigen  (Golgi apparatus)
   Genes: ST3GAL1 or ST3GAL4 or ST3GAL2

10. MAR07172, EC 2.4.99.3
   CMP-N-acetylneuraminate + sialyl-T antigen -> CMP + disialyl-T antigen + H+  (Golgi apparatus)
   Genes: ST6GALNAC1

11. MAR07440, EC 2.4.1.102
   T-antigen + UDP-N-acetylglucosamine -> core 2 + H+ + UDP  (Golgi apparatus)
   Genes: GCNT3 or GCNT4 or GCNT1

12. MAR08255, EC 2.4.1.-
   core 2 + UDP-N-acetylglucosamine -> glcnac-alpha-1,4-core 2 + H+ + UDP  (Golgi apparatus)
   Genes: A4GNT

13. MAR08254, EC 2.4.1.-
   T-antigen + UDP-N-acetylglucosamine -> glcnac-alpha-1,4-core 1 + H+ + UDP  (Golgi apparatus)
   Genes: A4GNT

14. MAR08256
   Tn-antigen + UDP-N-acetyl-D-galactosamine -> core 5 + H+ + UDP  (Golgi apparatus)

15. MAR08257
   Tn-antigen + UDP-N-acetylglucosamine -> core 6 + H+ + UDP  (Golgi apparatus)
   Genes: GCNT1

16. MAR08258
   core 6 + UDP-galactose -> F1alpha + H+ + UDP  (Golgi apparatus)

17. MAR08260
   Tn-antigen + UDP-N-acetyl-D-galactosamine -> core 7 + H+ + UDP  (Golgi apparatus)

18. MAR08261
   Tn-antigen + UDP-galactose -> core 8 + H+ + UDP  (Golgi apparatus)

19. Galnac Transferase, Golgi Apparatus, EC 2.4.1.41
   UDP-N-acetyl-D-galactosamine + Protein-Linked Serine Or Threonine Residue (O-Glycosylation Site) -> H+ + Tn-antigen + UDP  (Golgi apparatus)
   Genes: GALNT7 or GALNT3 or GALNT12 or GALNT8 or GALNT15 or GALNT5 or GALNT6 or GALNT1 or GALNT2 or GALNT13 or GALNT14 or GALNT10 or GALNT11 or GALNT9 or GALNT4
   Evidence: PMID 10767557, 12417297, 12507512, 12634319, 15147861, 9765313